HepG2model_modified (SysBioChalmers/EnzymeConstrained_humanModels): Pentose phosphate pathway
Organism: an organism or community that the file does not name
22 reactions and 21 genes.

1. HMR_4306, EC 1.1.1.49
   glucono-1,5-lactone-6-phosphate + H+ + NADPH <=> glucose-6-phosphate + NADP+  (cytosol)
   Genes: G6PD

2. HMR_4351, EC 5.3.1.6
   ribose-5-phosphate <=> ribulose-5-phosphate  (endoplasmic reticulum)
   Genes: RPIA

3. HMR_4354, EC 5.4.2.2, 5.4.2.7
   ribose-1-phosphate <=> ribose-5-phosphate  (cytosol)
   Genes: PGM1 or PGM2

4. HMR_4052, EC 2.7.6.1
   ATP + ribose-5-phosphate => AMP + PRPP  (cytosol)
   Genes: PRPS2 or PRPS1

5. HMR_4350, EC 2.7.1.15
   ADP + ribose-5-phosphate <=> ATP + ribose  (cytosol)
   Genes: BRE [BABAM2] or RBKS

6. HMR_4841, EC 1.2.1.5
   H+ + NADH + ribose <=> NAD+ + ribitol  (cytosol)
   Genes: ALDH3B1 or ALDH3A1

7. HMR_4352, EC 5.3.1.6
   ribose-5-phosphate <=> ribulose-5-phosphate  (cytosol)
   Genes: RPIA

8. HMR_4477, EC 5.1.3.1
   D-xylulose-5-phosphate <=> ribulose-5-phosphate  (cytosol)
   Genes: RPE

9. HMR_4501, EC 2.2.1.1
   D-xylulose-5-phosphate + ribose-5-phosphate <=> GAP + sedoheptulose-7-phosphate  (cytosol)
   Genes: TKT

10. HMR_4398, EC 4.1.2.4
   2-deoxy-D-ribose-5-phosphate <=> acetaldehyde + GAP  (cytosol)
   Genes: DERA

11. HMR_4404, EC 2.2.1.1
   D-xylulose-5-phosphate + erythrose-4-phosphate <=> fructose-6-phosphate + GAP  (cytosol)
   Genes: TKT

12. HMR_4565, EC 2.2.1.2
   GAP + sedoheptulose-7-phosphate <=> erythrose-4-phosphate + fructose-6-phosphate  (cytosol)
   Genes: TALDO1

13. HMR_4567, EC 2.7.1.11
   ADP + sedoheptulose-1,7-bisphosphate <=> ATP + sedoheptulose-7-phosphate  (cytosol)
   Genes: PFKP or PFKL or PFKM

14. HMR_4568, EC 2.7.1.11
   sedoheptulose-1,7-bisphosphate + UDP <=> sedoheptulose-7-phosphate + UTP  (cytosol)
   Genes: PFKP or PFKL or PFKM

15. HMR_4625, EC 3.1.1.31
   glucono-1,5-lactone-6-phosphate + H2O => 6-phospho-D-gluconate  (cytosol)
   Genes: H6PD or PGLS

16. HMR_4474, EC 1.1.1.44
   6-phospho-D-gluconate + NADP+ => CO2 + H+ + NADPH + ribulose-5-phosphate  (cytosol)
   Genes: PGD

17. HMR_4710, EC 5.4.2.7
   2-deoxy-D-ribose-1-phosphate <=> 2-deoxy-D-ribose-5-phosphate  (cytosol)
   Genes: PGM2 or ST20

18. HMR_8074, EC 2.7.1.15
   ATP + deoxyribose => 2-deoxy-D-ribose-5-phosphate + ADP  (cytosol)
   Genes: BRE [BABAM2] or RBKS

19. HMR_4304, EC 1.1.1.49
   glucose-6-phosphate + NADP+ => glucono-1,5-lactone-6-phosphate + H+ + NADPH  (endoplasmic reticulum)
   Genes: G6PD

20. HMR_4623, EC 3.1.1.31
   glucono-1,5-lactone-6-phosphate + H2O => 6-phospho-D-gluconate  (endoplasmic reticulum)
   Genes: H6PD or PGLS

21. HMR_4473, EC 1.1.1.44
   6-phospho-D-gluconate + NADP+ => CO2 + H+ + NADPH + ribulose-5-phosphate  (endoplasmic reticulum)
   Genes: PGD

22. HMR_8653, EC 3.1.1.31
   glucono-1,5-lactone-6-phosphate + H+ + NADH <=> glucose-6-phosphate + NAD+  (endoplasmic reticulum)
   Genes: H6PD or PGLS